Fatty acid activation (cytosolic) in Homo sapiens
Subsystem of blankName (saracardoso/Metabolic_Models), a genome-scale metabolic model of Homo sapiens. It holds 67 reactions and 17 genes.

reaction | equation | compartment | EC | gene rule | PMID
MAR00156 | AMP + butyryl-CoA + PPi <-> ATP + butyrate + CoA | cytosol | 6.2.1.2 | ACSM3 or ACSM2B or ACSM1 or ACSM5 or ACSM2A or ACSM4 | -
MAR00165 | AMP + pentanoyl-CoA + PPi <-> ATP + CoA + valeric acid | cytosol | 6.2.1.2 | ACSM3 or ACSM2B or ACSM1 or ACSM5 or ACSM2A or ACSM4 | -
MAR00168 | AMP + hexanoyl-CoA + PPi <-> ATP + CoA + hexanoic acid | cytosol | 6.2.1.2 | ACSM3 or ACSM2B or ACSM1 or ACSM5 or ACSM2A or ACSM4 | -
MAR00171 | AMP + heptanoyl-CoA + PPi -> ATP + CoA + heptylic acid | cytosol | 6.2.1.2 | ACSM3 or ACSM2B or ACSM1 or ACSM5 or ACSM2A or ACSM4 | - Closed in the default model.
MAR00174 | AMP + octanoyl-CoA + PPi <-> ATP + CoA + octanoic acid | cytosol | 6.2.1.2 | ACSM3 or ACSM2B or ACSM1 or ACSM5 or ACSM2A or ACSM4 | -
MAR00177 | AMP + nonanoyl-CoA + PPi -> ATP + CoA + nonanoic acid | cytosol | 6.2.1.2 | ACSM3 or ACSM2B or ACSM1 or ACSM5 or ACSM2A or ACSM4 | - Closed in the default model.
MAR00180 | AMP + decanoyl-CoA + PPi <-> ATP + CoA + decanoic acid | cytosol | 6.2.1.2 | ACSM3 or ACSM2B or ACSM1 or ACSM5 or ACSM2A or ACSM4 | -
MAR00184 | AMP + PPi + undecanoyl-CoA -> ATP + CoA + undecylic acid | cytosol | 6.2.1.2 | ACSM3 or ACSM2B or ACSM1 or ACSM5 or ACSM2A or ACSM4 | - Closed in the default model.
MAR00188 | AMP + lauroyl-CoA + PPi -> ATP + CoA + lauric acid | cytosol | 6.2.1.3 | ACSL4 or ACSBG1 or ACSL3 or ACSBG2 or SLC27A2 or ACSL1 or ACSL6 or ACSL5 or MEIKIN | - Closed in the default model.
MAR00192 | AMP + PPi + tridecanoyl-CoA <-> ATP + CoA + tridecylic acid | cytosol | 6.2.1.3 | ACSL4 or ACSBG1 or ACSL3 or ACSBG2 or SLC27A2 or ACSL1 or ACSL6 or ACSL5 or MEIKIN | -
MAR00196 | AMP + myristoyl-CoA + PPi <-> ATP + CoA + myristic acid | cytosol | 6.2.1.3 | ACSL4 or ACSBG1 or ACSL3 or ACSBG2 or SLC27A2 or ACSL1 or ACSL6 or ACSL5 or MEIKIN | -
MAR00200 | (9E)-tetradecenoic acid + ATP + CoA -> (9E)-tetradecenoyl-CoA + AMP + PPi | cytosol | 6.2.1.3 | ACSL4 or ACSBG1 or ACSL3 or ACSBG2 or SLC27A2 or ACSL1 or ACSL6 or ACSL5 or MEIKIN | - Closed in the default model.
MAR00204 | (7Z)-tetradecenoic acid + ATP + CoA <-> (7Z)-tetradecenoyl-CoA + AMP + PPi | cytosol | 6.2.1.3 | ACSL4 or ACSBG1 or ACSL3 or ACSBG2 or SLC27A2 or ACSL1 or ACSL6 or ACSL5 or MEIKIN | -
MAR00209 | 5-tetradecenoyl-CoA + AMP + PPi <-> ATP + CoA + physeteric acid | cytosol | 6.2.1.3 | ACSL4 or ACSBG1 or ACSL3 or ACSBG2 or SLC27A2 or ACSL1 or ACSL6 or ACSL5 or MEIKIN | -
MAR00213 | AMP + pentadecanoyl-CoA + PPi <-> ATP + CoA + pentadecylic acid | cytosol | 6.2.1.3 | ACSL4 or ACSBG1 or ACSL3 or ACSBG2 or SLC27A2 or ACSL1 or ACSL6 or ACSL5 or MEIKIN | -
MAR00217 | AMP + palmitoyl-CoA + PPi <-> ATP + CoA + palmitate | cytosol | 6.2.1.3 | ACSL4 or ACSBG1 or ACSL3 or ACSBG2 or SLC27A2 or ACSL1 or ACSL6 or ACSL5 or MEIKIN | 8584017, 10548543, 17379924, 17681178, 10548543
MAR00226 | AMP + palmitoleoyl-CoA + PPi -> ATP + CoA + palmitolate | cytosol | 6.2.1.3 | ACSL4 or ACSBG1 or ACSL3 or ACSBG2 or SLC27A2 or ACSL1 or ACSL6 or ACSL5 or MEIKIN | 8584017, 9784915, 10479480 Closed in the default model.
MAR00233 | 7-hexadecenoyl-CoA + AMP + PPi <-> 7-palmitoleic acid + ATP + CoA | cytosol | 6.2.1.3 | ACSL4 or ACSBG1 or ACSL3 or ACSBG2 or SLC27A2 or ACSL1 or ACSL6 or ACSL5 or MEIKIN | -
MAR00237 | AMP + heptadecanoyl-CoA + PPi <-> ATP + CoA + margaric acid | cytosol | 6.2.1.3 | ACSL4 or ACSBG1 or ACSL3 or ACSBG2 or SLC27A2 or ACSL1 or ACSL6 or ACSL5 or MEIKIN | -
MAR00241 | (10Z)-heptadecenoic acid + ATP + CoA <-> (10Z)-heptadecenoyl-CoA + AMP + PPi | cytosol | 6.2.1.3 | ACSL4 or ACSBG1 or ACSL3 or ACSBG2 or SLC27A2 or ACSL1 or ACSL6 or ACSL5 or MEIKIN | -
MAR00245 | 9-heptadecenoyl-CoA + AMP + PPi <-> 9-heptadecylenic acid + ATP + CoA | cytosol | 6.2.1.3 | ACSL4 or ACSBG1 or ACSL3 or ACSBG2 or SLC27A2 or ACSL1 or ACSL6 or ACSL5 or MEIKIN | -
MAR00249 | AMP + PPi + stearoyl-CoA <-> ATP + CoA + stearate | cytosol | 6.2.1.3 | ACSL4 or ACSBG1 or ACOT2 or ACSL3 or ACSBG2 or SLC27A2 or ACSL1 or ACSL6 or ACOT4 or ACSL5 or MEIKIN | 8584017
MAR00255 | (13Z)-octadecenoic acid + ATP + CoA <-> (13Z)-octadecenoyl-CoA + AMP + PPi | cytosol | 6.2.1.3 | ACSL4 or ACSBG1 or ACSL3 or ACSBG2 or SLC27A2 or ACSL1 or ACSL6 or ACSL5 or MEIKIN | -
MAR00271 | (13Z)-octadecenoyl-CoA + AMP + PPi <-> (7Z)-octadecenoic acid + ATP + CoA | cytosol | 6.2.1.3 | ACSL4 or ACSBG1 or ACSL3 or ACSBG2 or SLC27A2 or ACSL1 or ACSL6 or ACSL5 or MEIKIN | -
MAR00259 | AMP + cis-vaccenoyl-CoA + PPi <-> ATP + cis-vaccenic acid + CoA | cytosol | 6.2.1.3 | ACSL4 or ACSBG1 or ACSL3 or ACSBG2 or SLC27A2 or ACSL1 or ACSL6 or ACSL5 or MEIKIN | -
MAR00263 | ATP + CoA + oleate -> AMP + oleoyl-CoA + PPi | cytosol | 6.2.1.3 | ACSL4 or ACSBG1 or ACSL3 or ACSBG2 or SLC27A2 or ACSL1 or ACSL6 or ACSL5 or MEIKIN | 8584017
MAR00267 | (9E)-octadecenoyl-CoA + AMP + PPi -> ATP + CoA + elaidate | cytosol | 6.2.1.3 | ACSL4 or ACSBG1 or ACSL3 or ACSBG2 or SLC27A2 or ACSL1 or ACSL6 or ACSL5 or MEIKIN | - Closed in the default model.
MAR00275 | (6Z,9Z)-octadecadienoic acid + ATP + CoA <-> (6Z,9Z)-octadecadienoyl-CoA + AMP + PPi | cytosol | 6.2.1.3 | ACSL4 or ACSBG1 or ACSL3 or ACSBG2 or SLC27A2 or ACSL1 or ACSL6 or ACSL5 or MEIKIN | -
MAR00279 | AMP + nonadecanoyl-CoA + PPi <-> ATP + CoA + nonadecylic acid | cytosol | 6.2.1.3 | ACSL4 or ACSBG1 or ACSL3 or ACSBG2 or SLC27A2 or ACSL1 or ACSL6 or ACSL5 or MEIKIN | -
MAR00283 | AMP + eicosanoyl-CoA + PPi -> ATP + CoA + eicosanoate | cytosol | 6.2.1.3 | ACSL4 or ACSBG1 or ACSL3 or ACSBG2 or SLC27A2 or ACSL1 or ACSL6 or ACSL5 or MEIKIN | - Closed in the default model.
MAR00289 | (13Z)-eicosenoic acid + ATP + CoA <-> (13Z)-eicosenoyl-CoA + AMP + PPi | cytosol | 6.2.1.3 | ACSL4 or ACSBG1 or ACSL3 or ACSBG2 or SLC27A2 or ACSL1 or ACSL6 or ACSL5 or MEIKIN | -
MAR00293 | (11Z)-eicosenoyl-CoA + AMP + PPi <-> ATP + cis-gondoic acid + CoA | cytosol | 6.2.1.3 | ACSL4 or ACSBG1 or ACSL3 or ACSBG2 or SLC27A2 or ACSL1 or ACSL6 or ACSL5 or MEIKIN | -
MAR00297 | 9-eicosenoic acid + ATP + CoA <-> 9-eicosenoyl-CoA + AMP + PPi | cytosol | 6.2.1.3 | ACSL4 or ACSBG1 or ACSL3 or ACSBG2 or SLC27A2 or ACSL1 or ACSL6 or ACSL5 or MEIKIN | -
MAR00301 | (8Z,11Z)-eicosadienoyl-CoA + AMP + PPi <-> 8,11-eicosadienoic acid + ATP + CoA | cytosol | 6.2.1.3 | ACSL4 or ACSBG1 or ACSL3 or ACSBG2 or SLC27A2 or ACSL1 or ACSL6 or ACSL5 or MEIKIN | -
MAR00305 | (5Z,8Z,11Z)-eicosatrienoyl-CoA + AMP + PPi <-> ATP + CoA + mead acid | cytosol | 6.2.1.3 | ACSL4 or ACSBG1 or ACSL3 or ACSBG2 or SLC27A2 or ACSL1 or ACSL6 or ACSL5 or MEIKIN | -
MAR00309 | AMP + heneicosanoyl-CoA + PPi <-> ATP + CoA + henicosanoic acid | cytosol | 6.2.1.3 | ACSL4 or ACSBG1 or ACSL3 or ACSBG2 or SLC27A2 or ACSL1 or ACSL6 or ACSL5 or MEIKIN | -
MAR00313 | AMP + docosanoyl-CoA + PPi <-> ATP + behenic acid + CoA | cytosol | 6.2.1.3 | ACSL4 or ACSBG1 or ACSL3 or ACSBG2 or SLC27A2 or ACSL1 or ACSL6 or ACSL5 or MEIKIN | -
MAR00319 | (13Z)-docosenoyl-CoA + AMP + PPi <-> ATP + cis-erucic acid + CoA | cytosol | 6.2.1.3 | ACSL4 or ACSBG1 or ACSL3 or ACSBG2 or SLC27A2 or ACSL1 or ACSL6 or ACSL5 or MEIKIN | -
MAR00323 | (11Z)-docosenoyl-CoA + AMP + PPi <-> ATP + cis-cetoleic acid + CoA | cytosol | 6.2.1.3 | ACSL4 or ACSBG1 or ACSL3 or ACSBG2 or SLC27A2 or ACSL1 or ACSL6 or ACSL5 or MEIKIN | -
MAR00327 | AMP + PPi + tricosanoyl-CoA <-> ATP + CoA + tricosanoic acid | cytosol | 6.2.1.3 | ACSL4 or ACSBG1 or ACSL3 or ACSBG2 or SLC27A2 or ACSL1 or ACSL6 or ACSL5 or MEIKIN | -
MAR00331 | AMP + PPi + tetracosanoyl-CoA <-> ATP + CoA + lignocerate | cytosol | 6.2.1.3 | ACSL4 or ACSBG1 or ACSL3 or ACSBG2 or SLC27A2 or ACSL1 or ACSL6 or ACSL5 or MEIKIN | -
MAR00337 | (15Z)-tetracosenoyl-CoA + AMP + PPi <-> ATP + CoA + nervonic acid | cytosol | 6.2.1.3 | ACSL4 or ACSBG1 or ACSL3 or ACSBG2 or SLC27A2 or ACSL1 or ACSL6 or ACSL5 or MEIKIN | -
MAR00341 | AMP + hexacosanoyl-CoA + PPi <-> ATP + cerotic acid + CoA | cytosol | 6.2.1.3 | ACSL4 or ACSBG1 or ACSL3 or ACSBG2 or SLC27A2 or ACSL1 or ACSL6 or ACSL5 or MEIKIN | -
MAR00345 | AMP + hexacosenoyl-CoA + PPi <-> ATP + CoA + ximenic acid | cytosol | 6.2.1.3 | ACSL4 or ACSBG1 or ACSL3 or ACSBG2 or SLC27A2 or ACSL1 or ACSL6 or ACSL5 or MEIKIN | -
MAR00349 | AMP + linolenoyl-CoA + PPi <-> ATP + CoA + linolenate | cytosol | 6.2.1.3 | ACSL4 or ACSBG1 or ACSL3 or ACSBG2 or SLC27A2 or ACSL1 or ACSL6 or ACSL5 or MEIKIN | -
MAR00353 | (6Z,9Z,12Z,15Z)-octadecatetraenoyl-CoA + AMP + PPi <-> ATP + CoA + stearidonic acid | cytosol | 6.2.1.3 | ACSL4 or ACSBG1 or ACSL3 or ACSBG2 or SLC27A2 or ACSL1 or ACSL6 or ACSL5 or MEIKIN | -
MAR00357 | (8Z,11Z,14Z,17Z)-eicosatetraenoyl-CoA + AMP + PPi <-> ATP + CoA + omega-3-arachidonic acid | cytosol | 6.2.1.3 | ACSL4 or ACSBG1 or ACSL3 or ACSBG2 or SLC27A2 or ACSL1 or ACSL6 or ACSL5 or MEIKIN | -
MAR00361 | (5Z,8Z,11Z,14Z,17Z)-eicosapentaenoyl-CoA + AMP + PPi <-> ATP + CoA + EPA | cytosol | 6.2.1.3 | ACSL4 or ACSBG1 or ACSL3 or ACSBG2 or SLC27A2 or ACSL1 or ACSL6 or ACSL5 or MEIKIN | 10479480, 9784915, 10479480, 9784915
MAR00365 | (7Z,10Z,13Z,16Z,19Z)-docosapentaenoyl-CoA + AMP + PPi <-> ATP + CoA + DPA | cytosol | 6.2.1.3 | ACSL4 or ACSBG1 or ACSL3 or ACSBG2 or SLC27A2 or ACSL1 or ACSL6 or ACSL5 or MEIKIN | -
MAR00369 | (9Z,12Z,15Z,18Z,21Z)-TPA + ATP + CoA <-> (9Z,12Z,15Z,18Z,21Z)-tetracosapentaenoyl-CoA + AMP + PPi | cytosol | 6.2.1.3 | ACSL4 or ACSBG1 or ACSL3 or ACSBG2 or SLC27A2 or ACSL1 or ACSL6 or ACSL5 or MEIKIN | -
MAR00373 | (6Z,9Z,12Z,15Z,18Z,21Z)-THA + ATP + CoA <-> (6Z,9Z,12Z,15Z,18Z,21Z)-tetracosahexaenoyl-CoA + AMP + PPi | cytosol | 6.2.1.3 | ACSL4 or ACSBG1 or ACSL3 or ACSBG2 or SLC27A2 or ACSL1 or ACSL6 or ACSL5 or MEIKIN | 9784915, 9784915
MAR00377 | (4Z,7Z,10Z,13Z,16Z,19Z)-docosahexaenoyl-CoA + AMP + PPi <-> ATP + CoA + DHA | cytosol | 6.2.1.3 | ACSL4 or ACSBG1 or ACSL3 or ACSBG2 or SLC27A2 or ACSL1 or ACSL6 or ACSL5 or MEIKIN | -
MAR00381 | (11Z,14Z,17Z)-eicosatrienoic acid + ATP + CoA <-> (11Z,14Z,17Z)-eicosatrienoyl-CoA + AMP + PPi | cytosol | 6.2.1.3 | ACSL4 or ACSBG1 or ACSL3 or ACSBG2 or SLC27A2 or ACSL1 or ACSL6 or ACSL5 or MEIKIN | -
MAR00385 | 13,16,19-docosatrienoic acid + ATP + CoA <-> 13,16,19-docosatrienoyl-CoA + AMP + PPi | cytosol | 6.2.1.3 | ACSL4 or ACSBG1 or ACSL3 or ACSBG2 or SLC27A2 or ACSL1 or ACSL6 or ACSL5 or MEIKIN | -
MAR00389 | 10,13,16,19-docosatetraenoic acid + ATP + CoA <-> 10,13,16,19-docosatetraenoyl-CoA + AMP + PPi | cytosol | 6.2.1.3 | ACSL4 or ACSBG1 or ACSL3 or ACSBG2 or SLC27A2 or ACSL1 or ACSL6 or ACSL5 or MEIKIN | -
MAR00393 | 12,15,18,21-tetracosatetraenoic acid + ATP + CoA <-> 12,15,18,21-tetracosatetraenoyl-CoA + AMP + PPi | cytosol | 6.2.1.3 | ACSL4 or ACSBG1 or ACSL3 or ACSBG2 or SLC27A2 or ACSL1 or ACSL6 or ACSL5 or MEIKIN | -
MAR00397 | AMP + linoleoyl-CoA + PPi <-> ATP + CoA + linoleate | cytosol | 6.2.1.3 | ACSL4 or ACSBG1 or ACSL3 or ACSBG2 or SLC27A2 or ACSL1 or ACSL6 or ACSL5 or MEIKIN | 8584017
MAR00401 | AMP + gamma-linolenoyl-CoA + PPi <-> ATP + CoA + gamma-linolenate | cytosol | 6.2.1.3 | ACSL4 or ACSBG1 or ACSL3 or ACSBG2 or SLC27A2 or ACSL1 or ACSL6 or ACSL5 or MEIKIN | 8584017
MAR00405 | AMP + dihomo-gamma-linolenoyl-CoA + PPi <-> ATP + CoA + dihomo-gamma-linolenate | cytosol | 6.2.1.3 | ACSL4 or ACSBG1 or ACSL3 or ACSBG2 or SLC27A2 or ACSL1 or ACSL6 or ACSL5 or MEIKIN | -
MAR00409 | AMP + arachidonyl-CoA + PPi -> arachidonate + ATP + CoA | cytosol | 6.2.1.3 | ACSL4 or ACSBG1 or ACSL3 or ACSBG2 or SLC27A2 or ACSL1 or ACSL6 or ACSL5 or MEIKIN | 8584017, 12525535, 11889465 Closed in the default model.
MAR00413 | (7Z,10Z,13Z,16Z)-docosatetraenoyl-CoA + AMP + PPi <-> adrenic acid + ATP + CoA | cytosol | 6.2.1.3 | ACSL4 or ACSBG1 or ACSL3 or ACSBG2 or SLC27A2 or ACSL1 or ACSL6 or ACSL5 or MEIKIN | -
MAR00417 | (9Z,12Z,15Z,18Z)-TTA + ATP + CoA <-> (9Z,12Z,15Z,18Z)-tetracosatetraenoyl-CoA + AMP + PPi | cytosol | 6.2.1.3 | ACSL4 or ACSBG1 or ACSL3 or ACSBG2 or SLC27A2 or ACSL1 or ACSL6 or ACSL5 or MEIKIN | -
MAR00421 | (6Z,9Z,12Z,15Z,18Z)-TPA + ATP + CoA <-> (6Z,9Z,12Z,15Z,18Z)-tetracosapentaenoyl-CoA + AMP + PPi | cytosol | 6.2.1.3 | ACSL4 or ACSBG1 or ACSL3 or ACSBG2 or SLC27A2 or ACSL1 or ACSL6 or ACSL5 or MEIKIN | 10479480, 9784915, 10479480, 9784915
MAR00425 | (4Z,7Z,10Z,13Z,16Z)-DPA + ATP + CoA <-> (4Z,7Z,10Z,13Z,16Z)-docosapentaenoyl-CoA + AMP + PPi | cytosol | 6.2.1.3 | ACSL4 or ACSBG1 or ACSL3 or ACSBG2 or SLC27A2 or ACSL1 or ACSL6 or ACSL5 or MEIKIN | -
MAR00429 | (11Z,14Z)-eicosadienoic acid + ATP + CoA <-> (11Z,14Z)-eicosadienoyl-CoA + AMP + PPi | cytosol | 6.2.1.3 | ACSL4 or ACSBG1 or ACSL3 or ACSBG2 or SLC27A2 or ACSL1 or ACSL6 or ACSL5 or MEIKIN | -
MAR00433 | (13Z,16Z)-docosadienoic acid + ATP + CoA <-> (13Z,16Z)-docosadienoyl-CoA + AMP + PPi | cytosol | 6.2.1.3 | ACSL4 or ACSBG1 or ACSL3 or ACSBG2 or SLC27A2 or ACSL1 or ACSL6 or ACSL5 or MEIKIN | -
MAR00437 | 10,13,16-docosatrienoyl-CoA + AMP + PPi <-> 10,13,16-docosatriynoic acid + ATP + CoA | cytosol | 6.2.1.3 | ACSL4 or ACSBG1 or ACSL3 or ACSBG2 or SLC27A2 or ACSL1 or ACSL6 or ACSL5 or MEIKIN | -